GCA_000026225.1 (dienerlab/2026_strain_course): ansatrienin biosynthesis
Organism: an organism or community that the file does not name
6 reactions and 6 genes.

1. alanine racemase (rxn00283_c0), EC 5.1.1.10, 5.1.1.1
   L-Alanine ⇌ D-Alanine  (cytosol)
   Genes: CU928158_2_1332 or CU928158_2_1666 or CU928158_2_2802 or CU928158_2_3356 or CU928158_2_3611 or CU928158_2_3916

2. glutamine racemase (rxn00417_c0), EC 5.1.1.10, 5.1.1.1
   L-Glutamine ⇌ D-Glutamine  (cytosol)
   Genes: CU928158_2_1332 or CU928158_2_1666 or CU928158_2_2802 or CU928158_2_3356 or CU928158_2_3611 or CU928158_2_3916

3. serine racemase (rxn00425_c0), EC 5.1.1.10, 5.1.1.1
   L-Serine ⇌ D-Serine  (cytosol)
   Genes: CU928158_2_1332 or CU928158_2_1666 or CU928158_2_2802 or CU928158_2_3356 or CU928158_2_3611 or CU928158_2_3916

4. ornithine racemase (rxn00472_c0), EC 5.1.1.10, 5.1.1.1
   Ornithine ⇌ D-Ornithine  (cytosol)
   Genes: CU928158_2_1332 or CU928158_2_1666 or CU928158_2_2802 or CU928158_2_3356 or CU928158_2_3611 or CU928158_2_3916

5. 2-Amino-3-mercaptopropionic acid racemase (rxn00652_c0), EC 5.1.1.10, 5.1.1.1
   L-Cysteine ⇌ D-Cysteine  (cytosol)
   Genes: CU928158_2_1332 or CU928158_2_1666 or CU928158_2_2802 or CU928158_2_3356 or CU928158_2_3611 or CU928158_2_3916

6. amino-acid racemase (rxn05955_c0), EC 5.1.1.10, 5.1.1.1
   L-Amino acid ⇌ D-Amino acid  (cytosol)
   Genes: CU928158_2_1332 or CU928158_2_1666 or CU928158_2_2802 or CU928158_2_3356 or CU928158_2_3611 or CU928158_2_3916

Genes: CU928158_2_1332, CU928158_2_1666, CU928158_2_2802, CU928158_2_3356, CU928158_2_3611, CU928158_2_3916